Pathway: Lipopolysaccharide biosynthesis - Prosthecochloris sp. SCSIO W1101
KEGG pathway prow00540
Organism: Prosthecochloris sp. SCSIO W1101 (Prokaryotes > Bacteria > Chlorobiota > Prosthecochloris)
Projected from a reference pathway through KEGG orthologs, so not all of it need apply to this organism.
Class: Metabolism > Glycan biosynthesis and metabolism

KDO2-lipid A biosynthesis, Raetz pathway, LpxL-LpxM type (module M00060, partly present)
1) UDP-N-acetyl-alpha-D-glucosamine => UDP-3-O-(3-hydroxytetradecanoyl)-N-acetylglucosamine. (3R)-3-Hydroxytetradecanoyl-[acyl-carrier protein] + UDP-N-acetyl-alpha-D-glucosamine <=> Acyl-carrier protein + UDP-3-O-(3-hydroxytetradecanoyl)-N-acetylglucosamine (R04567, EC 2.3.1.129). Catalysed by UDP-N-acetylglucosamine acyltransferase: lpxA (OO006_01700).
2) UDP-3-O-(3-hydroxytetradecanoyl)-N-acetylglucosamine => UDP-3-O-(3-hydroxytetradecanoyl)-D-glucosamine. UDP-3-O-(3-hydroxytetradecanoyl)-N-acetylglucosamine + H2O <=> UDP-3-O-(3-hydroxytetradecanoyl)-D-glucosamine + Acetate (R04587, EC 3.5.1.108). Catalysed by UDP-3-O-[3-hydroxymyristoyl] N-acetylglucosamine deacetylase / 3-hydroxyacyl-[acyl-carrier-protein] dehydratase: OO006_11120.
3) UDP-3-O-(3-hydroxytetradecanoyl)-D-glucosamine => UDP-2,3-bis(3-hydroxytetradecanoyl)glucosamine. UDP-3-O-(3-hydroxytetradecanoyl)-D-glucosamine + (3R)-3-Hydroxytetradecanoyl-[acyl-carrier protein] <=> UDP-2,3-bis(3-hydroxytetradecanoyl)glucosamine + Acyl-carrier protein (R04550, EC 2.3.1.191). Catalysed by UDP-3-O-[3-hydroxymyristoyl] glucosamine N-acyltransferase: lpxD (OO006_08600).
4) UDP-2,3-bis(3-hydroxytetradecanoyl)glucosamine => Lipid X. UDP-2,3-bis(3-hydroxytetradecanoyl)glucosamine + H2O <=> UMP + Lipid X (R04549, EC 3.6.1.54). Catalysed by UDP-2,3-diacylglucosamine hydrolase: OO006_01805.
5) UDP-2,3-bis(3-hydroxytetradecanoyl)glucosamine + Lipid X => Lipid A disaccharide. UDP-2,3-bis(3-hydroxytetradecanoyl)glucosamine + Lipid X <=> UDP + Lipid A disaccharide (R04606, EC 2.4.1.182). Catalysed by lipid-A-disaccharide synthase: lpxB (OO006_11735).
6) Lipid A disaccharide => 2,3,2'3'-Tetrakis(3-hydroxytetradecanoyl)-D-glucosaminyl-1,6-beta-D-glucosamine 1,4'-bisphosphate. ATP + Lipid A disaccharide <=> ADP + 2,3,2'3'-Tetrakis(3-hydroxytetradecanoyl)-D-glucosaminyl-1,6-beta-D-glucosamine 1,4'-bisphosphate (R04657, EC 2.7.1.130). Catalysed by tetraacyldisaccharide 4'-kinase: lpxK (OO006_11195).
7) 2,3,2'3'-Tetrakis(3-hydroxytetradecanoyl)-D-glucosaminyl-1,6-beta-D-glucosamine 1,4'-bisphosphate => 3-Deoxy-D-manno-octulosonyl-lipid IV(A). 2,3,2'3'-Tetrakis(3-hydroxytetradecanoyl)-D-glucosaminyl-1,6-beta-D-glucosamine 1,4'-bisphosphate + CMP-3-deoxy-D-manno-octulosonate <=> 3-Deoxy-D-manno-octulosonyl-lipid IV(A) + CMP (R04658, EC 2.4.99.12). Catalysed by 3-deoxy-D-manno-octulosonic-acid transferase: OO006_10500.
8) 3-Deoxy-D-manno-octulosonyl-lipid IV(A) => KDO2-lipid IVA. 3-Deoxy-D-manno-octulosonyl-lipid IV(A) + CMP-3-deoxy-D-manno-octulosonate <=> KDO2-lipid IVA + CMP (R05074, EC 2.4.99.13). Catalysed by 3-deoxy-D-manno-octulosonic-acid transferase: OO006_10500.
9) KDO2-lipid IVA => Lauroyl-KDO2-lipid IV(A). Dodecanoyl-[acyl-carrier protein] + KDO2-lipid IVA <=> Lauroyl-KDO2-lipid IV(A) + Acyl-carrier protein (R05146, EC 2.3.1.241). Catalysed by Kdo2-lipid IVA lauroyltransferase/acyltransferase: OO006_12285.
10) Lauroyl-KDO2-lipid IV(A) => KDO2-lipid A. Reaction R05075. No gene is listed for this step.

Further reactions
* Lipid IVB => Deacyl-lipid IVB. Lipid IVB + H2O <=> Deacyl-lipid IVB + (R)-3-Hydroxymyristic acid (R12198, EC 3.1.1.-). Catalysed by lipid A 3-O-deacylase: OO006_03370.
* 2,3,2'3'-Tetrakis(3-hydroxytetradecanoyl)-D-glucosaminyl-1,6-beta-D-glucosamine 1,4'-bisphosphate => Deacyl-lipid IVA. 2,3,2'3'-Tetrakis(3-hydroxytetradecanoyl)-D-glucosaminyl-1,6-beta-D-glucosamine 1,4'-bisphosphate + H2O <=> Deacyl-lipid IVA + (R)-3-Hydroxymyristic acid (R12199, EC 3.1.1.-). Catalysed by lipid A 3-O-deacylase: OO006_03370.
* Octadecanoyl-[acyl-carrier protein] + H. pylori KDO2-lipid IVA <=> Stearoyl-KDO2-lipid IVA + Acyl-carrier protein (R12193, EC 2.3.1.-). Catalysed by Kdo2-lipid IVA lauroyltransferase/acyltransferase: OO006_12285.
* 3-Deoxy-D-manno-octulosonyl-lipid IV(A) + CMP-3-deoxy-D-manno-octulosonate <=> Di[3-deoxy-D-manno-octulosonyl]-lipid IV(A) + CMP (R06285, EC 2.4.99.13). Catalysed by 3-deoxy-D-manno-octulosonic-acid transferase: OO006_10500.
